Murein Recycling in Algibacter alginicilyticus HZ22
Subsystem of EMBL GEMs Algibacter alginicilyticus HZ22, a genome-scale metabolic model of Algibacter alginicilyticus HZ22. It holds 31 reactions and 14 genes.
The model file names no subsystems; reactions are grouped by the subsystem or pathway that their identifiers have in BiGG, VMH, KEGG or MetaCyc, so a group may be only a fragment of its pathway.

1. D-alanine-D-alanine dipeptidase, EC 3.4.13.22
   D-Alanyl-D-alanine + H2O -> 2 D-Alanine  (cytosol)
   Genes: WP_054725721.1

2. L-alanyl-gamma-L-glutamate peptidase, EC 3.4.13.18
   L-alanine-L-glutamate + H2O -> L-Alanine + L-Glutamate  (cytosol)
   Genes: WP_054730442.1

3. Murein D,D-endopeptidase (murein4px4px4p) (periplasm)
   H2O + Three disacharide linked murein units (tetrapeptide crosslinked tetrapeptide (A2pm->D-ala) & tetrapeptide corsslinked tetrapeptide (A2pm->D-ala)) (middle of chain) -> Three disacharide linked murein units (tetrapeptide crosslinked tetrapeptide (A2pm->D-ala), one uncrosslinked tetrapaptide) (middle of chain)  (periplasm)

4. Murein lytic transglycosylase (murein4px4p4p) (periplasm)
   Three disacharide linked murein units (tetrapeptide crosslinked tetrapeptide (A2pm->D-ala), one uncrosslinked tetrapaptide) (middle of chain) -> N-Acetyl-D-glucosamine(anhydrous)N-Acetylmuramyl-tetrapeptide + Two disacharide linked murein units, tetrapeptide corsslinked tetrapeptide (A2pm->D-ala) (middle of chain)  (periplasm)
   Genes: WP_054728005.1

5. N-Acetyl-D-glucosamine(anhydrous)N-Acetylmuramyl-tetrapeptide amidase (periplasm)
   N-Acetyl-D-glucosamine(anhydrous)N-Acetylmuramyl-tetrapeptide + H2O -> L-alanine-D-glutamate-meso-2,6-diaminoheptanedioate-D-alanine + N-Acetyl-D-glucosamine(anhydrous)N-Acetylmuramic acid  (periplasm)
   Genes: WP_054724871.1

6. Tetrapeptide (LalaDgluMdapDala) transport via ABC system (periplasm)
   ATP [cytosol] + H2O [cytosol] + L-alanine-D-glutamate-meso-2,6-diaminoheptanedioate-D-alanine [periplasm] -> L-alanine-D-glutamate-meso-2,6-diaminoheptanedioate-D-alanine [cytosol] + ADP [cytosol] + H+ [cytosol] + Phosphate [cytosol]

7. Tetrapeptide L,D-carboxypeptidase
   L-alanine-D-glutamate-meso-2,6-diaminoheptanedioate-D-alanine + H2O -> L-alanine-D-glutamate-meso-2,6-diaminoheptanedioate + D-Alanine  (cytosol)
   Genes: WP_054727792.1

8. UDP-N-acetylmuramate:L-alanyl-gamma-D-glutamyl-meso-diaminopimelate ligase
   L-alanine-D-glutamate-meso-2,6-diaminoheptanedioate + ATP + UDP-N-acetylmuramate -> ADP + H+ + Phosphate + UDP-N-acetylmuramoyl-L-alanyl-D-gamma-glutamyl-meso-2,6-diaminopimelate  (cytosol)
   Genes: WP_054726244.1

9. UDP-N-acetylmuramate:L-alanyl-gamma-D-glutamyl-meso-diaminopimelate-D-alanine ligase
   L-alanine-D-glutamate-meso-2,6-diaminoheptanedioate-D-alanine + ATP + UDP-N-acetylmuramate -> ADP + H+ + Phosphate + UDP-N-acetylmuramoyl-L-alanyl-D-gamma-glutamyl-meso-2,6-diaminopimelate-D-alanine  (cytosol)
   Genes: WP_054726244.1

10. UDP-N-acetylmuramoyl-L-alanyl-D-gamma-glutamyl-meso-2,6-diaminopimelate-D-alanine L,D-carboxypeptidase
   H2O + UDP-N-acetylmuramoyl-L-alanyl-D-gamma-glutamyl-meso-2,6-diaminopimelate-D-alanine -> D-Alanine + UDP-N-acetylmuramoyl-L-alanyl-D-gamma-glutamyl-meso-2,6-diaminopimelate  (cytosol)
   Genes: WP_054727792.1

11. GlcNAc-anhMurNAc tetrapeptide transport in via proton symport (periplasm)
   N-Acetyl-D-glucosamine(anhydrous)N-Acetylmuramyl-tetrapeptide [periplasm] + H+ [periplasm] -> N-Acetyl-D-glucosamine(anhydrous)N-Acetylmuramyl-tetrapeptide [cytosol] + H+ [cytosol]

12. N-Acetyl-D-glucosamine(anhydrous)N-Acetylmuramyl-tetrapeptide amidase
   N-Acetyl-D-glucosamine(anhydrous)N-Acetylmuramyl-tetrapeptide + H2O -> L-alanine-D-glutamate-meso-2,6-diaminoheptanedioate-D-alanine + N-Acetyl-D-glucosamine(anhydrous)N-Acetylmuramic acid  (cytosol)
   Genes: WP_054724871.1

13. N-Acetyl-D-glucosamine(anhydrous)N-Acetylmuramyl beta -1,4-N-acetylglucosaminidase
   N-Acetyl-D-glucosamine(anhydrous)N-Acetylmuramic acid + H2O -> N-Acetyl-D-glucosamine + 1,6-anhydrous-N-Acetylmuramate  (cytosol)
   Genes: WP_054724861.1

14. N-acetylglucosamine kinase, EC 2.7.1.59
   N-Acetyl-D-glucosamine + ATP -> N-Acetyl-D-glucosamine 6-phosphate + ADP + H+  (cytosol)

15. 1,6-anhydrous-N-Acetylmuramate kinase
   1,6-anhydrous-N-Acetylmuramate + ATP + H2O -> N-acetylmuramate 6-phosphate + ADP + H+  (cytosol)
   Genes: WP_054729452.1

16. N-Acetyl-D-glucosamine(anhydrous)N-Acetylmuramyl-tetrapeptide L,D-carboxypeptidase
   N-Acetyl-D-glucosamine(anhydrous)N-Acetylmuramyl-tetrapeptide + H2O -> D-Alanine + N-Acetyl-D-glucosamine(anhydrous)N-Acetylmuramyl-tripeptide  (cytosol)
   Genes: WP_054727792.1

17. N-Acetyl-D-glucosamine(anhydrous)N-Acetylmuramyl-tripeptide amidase
   N-Acetyl-D-glucosamine(anhydrous)N-Acetylmuramyl-tripeptide + H2O -> L-alanine-D-glutamate-meso-2,6-diaminoheptanedioate + N-Acetyl-D-glucosamine(anhydrous)N-Acetylmuramic acid  (cytosol)
   Genes: WP_054724871.1

18. N-Acetyl-D-glucosamine(anhydrous)N-Acetylmuramyl-tripeptide beta -1,4-N-acetylglucosaminidase
   N-Acetyl-D-glucosamine(anhydrous)N-Acetylmuramyl-tripeptide + H2O -> N-Acetyl-D-glucosamine + 1,6-anhydrous-N-Acetylmuramyl-tripeptide  (cytosol)
   Genes: WP_054724861.1

19. Anhydrous-N-Acetylmuramyl-tripeptide amidase
   1,6-anhydrous-N-Acetylmuramyl-tripeptide + H2O -> L-alanine-D-glutamate-meso-2,6-diaminoheptanedioate + 1,6-anhydrous-N-Acetylmuramate  (cytosol)
   Genes: WP_054724871.1

20. N-Acetyl-D-glucosamine(anhydrous)N-Acetylmuramyl-tetrapeptide beta -1,4-N-acetylglucosaminidase
   N-Acetyl-D-glucosamine(anhydrous)N-Acetylmuramyl-tetrapeptide + H2O -> N-Acetyl-D-glucosamine + 1,6-anhydrous-N-Acetylmuramyl-tetrapeptide  (cytosol)
   Genes: WP_054724861.1

21. Anhydrous-N-Acetylmuramyl-tetrapeptide amidase
   1,6-anhydrous-N-Acetylmuramyl-tetrapeptide + H2O -> L-alanine-D-glutamate-meso-2,6-diaminoheptanedioate-D-alanine + 1,6-anhydrous-N-Acetylmuramate  (cytosol)
   Genes: WP_054724871.1

22. Anhydrous-N-Acetylmuramyl-tetrapeptide L,D-carboxypeptidase
   1,6-anhydrous-N-Acetylmuramyl-tetrapeptide + H2O -> D-Alanine + 1,6-anhydrous-N-Acetylmuramyl-tripeptide  (cytosol)
   Genes: WP_054727792.1

23. Murein D,D-endopeptidase (murein4px4p) (periplasm)
   H2O + Two disacharide linked murein units, tetrapeptide corsslinked tetrapeptide (A2pm->D-ala) (middle of chain) -> Two linked disacharide tetrapeptide murein units (uncrosslinked, middle of chain)  (periplasm)

24. Murein lytic transglycosylase (murein4p4p) (periplasm)
   Two linked disacharide tetrapeptide murein units (uncrosslinked, middle of chain) -> 2 N-Acetyl-D-glucosamine(anhydrous)N-Acetylmuramyl-tetrapeptide  (periplasm)
   Genes: WP_054728005.1

25. Murein L,D-endopeptidase (murein3px3p) (periplasm)
   H2O + Two disacharide linked murein units, tripeptide crosslinked tripeptide (A2pm->A2pm) (middle of chain) -> Two linked disacharide tripeptide murein units (uncrosslinked, middle of chain)  (periplasm)
   Genes: WP_054723663.1 or WP_054726180.1 or WP_054727910.1 or WP_054727999.1 or WP_054729285.1 or WP_054730610.1

26. Murein lytic transglycosylase (murein3p3p) (periplasm)
   Two linked disacharide tripeptide murein units (uncrosslinked, middle of chain) -> 2 N-Acetyl-D-glucosamine(anhydrous)N-Acetylmuramyl-tripeptide  (periplasm)
   Genes: WP_054728005.1

27. N-Acetyl-D-glucosamine(anhydrous)N-Acetylmuramyl-tripeptide amidase (periplasm)
   N-Acetyl-D-glucosamine(anhydrous)N-Acetylmuramyl-tripeptide + H2O -> L-alanine-D-glutamate-meso-2,6-diaminoheptanedioate + N-Acetyl-D-glucosamine(anhydrous)N-Acetylmuramic acid  (periplasm)
   Genes: WP_054724871.1

28. Tripeptide (LalaDgluMdap) transport via ABC system (periplasm)
   ATP [cytosol] + H2O [cytosol] + L-alanine-D-glutamate-meso-2,6-diaminoheptanedioate [periplasm] -> L-alanine-D-glutamate-meso-2,6-diaminoheptanedioate [cytosol] + ADP [cytosol] + H+ [cytosol] + Phosphate [cytosol]

29. GlcNAc-anhMurNAc tripeptide transport in via proton symport (periplasm)
   N-Acetyl-D-glucosamine(anhydrous)N-Acetylmuramyl-tripeptide [periplasm] + H+ [periplasm] -> N-Acetyl-D-glucosamine(anhydrous)N-Acetylmuramyl-tripeptide [cytosol] + H+ [cytosol]

30. Murein L,D-endopeptidase (murein5px3p) (periplasm)
   H2O + Two disacharide linked murein units, pentapeptide corsslinked tripeptide (A2pm->A2pm) (middle of chain) -> Two linked disacharide pentapeptide and tripeptide murein units (uncrosslinked, middle of chain)  (periplasm)
   Genes: WP_054723663.1 or WP_054726180.1 or WP_054727910.1 or WP_054727999.1 or WP_054729285.1 or WP_054730610.1

31. Murein lytic transglycosylase (murein4p3p) (periplasm)
   Two linked disacharide tetrapeptide and tripeptide murein units (uncrosslinked, middle of chain) -> N-Acetyl-D-glucosamine(anhydrous)N-Acetylmuramyl-tripeptide + N-Acetyl-D-glucosamine(anhydrous)N-Acetylmuramyl-tetrapeptide  (periplasm)
   Genes: WP_054728005.1

Genes: WP_054727792.1, WP_054724871.1, WP_054724861.1, WP_054725721.1, WP_054729452.1, WP_054730442.1, WP_054723663.1, WP_054726180.1, WP_054727910.1, WP_054727999.1, WP_054729285.1, WP_054730610.1, WP_054728005.1, WP_054726244.1